Vitamin B2 metabolism in Salmonella enterica subsp enterica serovar Enteritidis str 607307 2
Subsystem of AGORA2 Salmonella enterica subsp enterica serovar Enteritidis str 607307 2, a genome-scale metabolic model of Salmonella enterica subsp enterica serovar Enteritidis str 607307 2, version 2.01. It holds 13 reactions and 13 genes.

- D-ribulose 5-phosphate(2-) => 3,4-dihydroxy-2-butanone 4-phosphate + Formate + proton in the cytosol. 3,4-Dihydroxy-2-butanone-4-phosphate synthase (EC 4.1.99.12), encoded by 887070.3.4389_6.peg.
- 4-(1-D-Ribitylamino)-5-aminouracil + 3,4-dihydroxy-2-butanone 4-phosphate => 6,7-Dimethyl-8-(1-D-ribityl)lumazine + 2 Water + hydrogenphosphate in the cytosol. riboflavin synthase (EC 2.5.1.9), encoded by 887070.3.1538_8.peg.
- 2 6,7-Dimethyl-8-(1-D-ribityl)lumazine => 4-(1-D-Ribitylamino)-5-aminouracil + Riboflavin in the cytosol. riboflavin synthase (EC 2.5.1.9), encoded by 887070.3.2155_10.peg.
- ATP + Riboflavin => ADP + FMN + proton in the cytosol. Riboflavin Kinase (EC 2.7.1.26), encoded by 887070.3.456_19_17.peg.
- ATP + FMN + proton => Flavin adenine dinucleotide oxidized + Diphosphate in the cytosol. FMN Adenylyltransferase (EC 2.7.7.2), encoded by 887070.3.456_19_17.peg.
- 2,5-Diamino-6-(ribosylamino)-4-(3H)-pyrimidinone 5-phosphate + Water + proton => 5-Amino-6-(5-phosphoribosylamino)uracil + Ammonium in the cytosol. diaminohydroxyphosphoribosylaminopryrimidine deaminase (25drapp) (EC 3.5.4.26), encoded by 887070.3.1539_2_5.peg.
- 5-Amino-6-(5-phosphoribosylamino)uracil + proton + Nicotinamide adenine dinucleotide phosphate - reduced => 5-Amino-6-(5-phosphoribitylamino)uracil + Nicotinamide adenine dinucleotide phosphate in the cytosol. 5-amino-6-(5-phosphoribosylamino)uracil reductase (EC 1.1.1.193), encoded by 887070.3.1539_2_5.peg.
- 5-Amino-6-(5-phosphoribitylamino)uracil + Water => 4-(1-D-Ribitylamino)-5-aminouracil + hydrogenphosphate in the cytosol. pyrimidine phosphatase (EC 3.1.3.-), no gene assigned.
- 4 Fe2+ + 4 proton + O2 => 4 Fe3+ + 2 Water in the cytosol. Ferroxidase (EC 1.16.3.1), encoded by SEEE3072_RS32375.
- GTP + 3 Water => 2,5-Diamino-6-hydroxy-4-(5-phosphoribosylamino)-pyrimidine + Formate + 2 proton + Diphosphate in the cytosol. GTP cyclohydrolase II (EC 3.5.4.25), encoded by 887070.3.3778.peg.
- 2,5-Diamino-6-hydroxy-4-(5-phosphoribosylamino)-pyrimidine + Water + proton => 5-Amino-6-(5-phosphoribosylamino)uracil + Ammonium in the cytosol. diaminohydroxyphosphoribosylaminopyrimidine deaminase (EC 3.5.4.26), encoded by SEEE3072_RS31360 and SEEE3072_RS31360.
- ATP + GTP => AMP + Guanosine 3-diphosphate 5-triphosphate + proton in the cytosol. GTP diphosphokinase (EC 2.7.6.5), encoded by SEEE3072_RS45785 or SEEE3072_RS27425.
- Water + NMN => hydrogenphosphate + N-Ribosylnicotinamide in the cytosol. 5-Nucleotidase (dTMP) (EC 3.1.3.35, 3.1.3.5, 3.1.3.89), encoded by (SEEE3072_RS40200 or SEEE3072_RS26430) or SEEE3072_RS28995.